A KEGG organism pathway
Organism: Panicum virgatum (switchgrass) (Eukaryotes > Plants > Monocots > Grass family) (part 5 of 6)
Genes are placed on KEGG's reference pathway by orthology. The organism may not use every step.

[Further reactions]
ADP <=> ATP. ATP + H2O <=> ADP + Orthophosphate (R00086, EC 3.6.1.15, 3.6.1.5). Catalysed by apyrase: 120652209, 120677730, 120689802, 120712452; nucleoside-triphosphatase: 120647428; apyrase: 120640972, 120643891, 120643954, 120643955, 120643957, 120652492, 120662197, 120686063, 120688382, 120694878.
Links 1-Acylglycerol and Glycerol. 1-Acylglycerol + H2O <=> Glycerol + Fatty acid (R01351, EC 3.1.1.23). Catalysed by acylglycerol lipase: 120643354, 120649953, 120660594, 120661701, 120675048, 120678882, 120691795, 120691819, 120708584, 120708585.
Links D-Glyceraldehyde and D-Glycerate. D-Glyceraldehyde + NAD+ + H2O <=> D-Glycerate + NADH + H+ (R01752, EC 1.2.1.3). Catalysed by aldehyde dehydrogenase (NAD+): 120640655, 120641383, 120643849, 120656625, 120657119, 120669652, 120682871, 120685688, 120696860, 120703420, 120710971; aldehyde dehydrogenase family 7 member A1: 120660777, 120679927.
Links Triacylglycerol and 1,2-Diacyl-sn-glycerol. Triacylglycerol + H2O <=> 1,2-Diacyl-sn-glycerol + Fatty acid (R02250, EC 3.1.1.3). Catalysed by TAG lipase / steryl ester hydrolase / phospholipase A2 / LPA acyltransferase: 120672837, 120687979.
1,2-Diacyl-sn-glycerol <=> Phosphatidate. Phosphatidate + H2O <=> 1,2-Diacyl-sn-glycerol + Orthophosphate (R02239, EC 3.1.3.4). Catalysed by phosphatidate phosphatase LPIN: 120644957, 120665223, 120685741, 120698423; diacylglycerol diphosphate phosphatase / phosphatidate phosphatase: 120660313, 120664736, 120667618, 120672042, 120675374, 120675409, 120675845, 120678713, 120703909, 120703932, 120706049, 120707696, 120710097, 120712187.
Phosphatidylserine <=> Phosphatidylethanolamine. Phosphatidylserine <=> Phosphatidylethanolamine + CO2 (R02055, EC 4.1.1.65). Catalysed by phosphatidylserine decarboxylase: 120673240, 120709309.
Phosphatidylethanolamine <=> Phosphatidate. Phosphatidylethanolamine + H2O <=> Ethanolamine + Phosphatidate (R02051, EC 3.1.4.4). Catalysed by phospholipase D1/2: 120644967, 120647540, 120649149, 120651899, 120652155, 120658222, 120659685, 120664267, 120665751, 120669674, 120673765, 120673941, 120685807, 120687818, 120690819, 120690858, 120692320, 120695669, 120698988, 120703857, 120705844, 120706713; phospholipase D3/4: 120671370.
Phosphatidate <=> CDP-diacylglycerol. CTP + Phosphatidate <=> Diphosphate + CDP-diacylglycerol (R01799, EC 2.7.7.41). Catalysed by phosphatidate cytidylyltransferase: 120654529, 120660330, 120672556, 120675665, 120708106, 120708802.
Phosphatidylcholine <=> Phosphatidate. Phosphatidylcholine + H2O <=> Phosphatidate + Choline (R01310, EC 3.1.4.4). Catalysed by phospholipase D1/2: 120644967, 120647540, 120649149, 120651899, 120652155, 120658222, 120659685, 120664267, 120665751, 120669674, 120673765, 120673941, 120685807, 120687818, 120690819, 120690858, 120692320, 120695669, 120698988, 120703857, 120705844, 120706713; phospholipase D3/4: 120671370.
Phosphatidate <=> 1-Acyl-sn-glycerol 3-phosphate. Phosphatidate + CoA <=> 1-Acyl-sn-glycerol 3-phosphate + Acyl-CoA (R02241, EC 2.3.1.51). Catalysed by 1-acyl-sn-glycerol-3-phosphate acyltransferase: 120650640, 120690772; lysocardiolipin and lysophospholipid acyltransferase: 120665008, 120673323, 120698212, 120708277, 120708279; lysophospholipid acyltransferase: 120656789, 120712456; lysophosphatidic acid acyltransferase / lysophosphatidylinositol acyltransferase: 120645120, 120666337, 120685718, 120699622; TAG lipase / steryl ester hydrolase / phospholipase A2 / LPA acyltransferase: 120672837, 120687979.
Phosphatidylcholine <=> 1,2-Diacyl-sn-glycerol. Phosphatidylcholine + H2O <=> 1,2-Diacyl-sn-glycerol + Choline phosphate (R01312, EC 3.1.4.3). Catalysed by phospholipase C: 120646336, 120649062, 120649228, 120674195, 120676487, 120686295, 120687386, 120687693, 120706302, 120709285.
1,2-Diacyl-sn-glycerol <=> Phosphatidate. ATP + 1,2-Diacyl-sn-glycerol <=> ADP + Phosphatidate (R02240, EC 2.7.1.107). Catalysed by diacylglycerol kinase (ATP): 120641899, 120644457, 120652027, 120657428, 120666567, 120666685, 120672473, 120674216, 120678337, 120682626, 120691478, 120696960, 120699880, 120708285, 120711580, 120711581, 120711584, 120711942.
Links 1,2-Diacyl-sn-glycerol and Triacylglycerol. Phospholipid + 1,2-Diacyl-sn-glycerol <=> Lysophospholipid + Triacylglycerol (R05333, EC 2.3.1.158). Catalysed by phospholipid:diacylglycerol acyltransferase: 120660811, 120680373.
Links Triacylglycerol and 1,2-Diacyl-sn-glycerol. Triacylglycerol + CoA <=> 1,2-Diacyl-sn-glycerol + Acyl-CoA (R02251, EC 2.3.1.20). Catalysed by diacylglycerol O-acyltransferase 1: 120664349, 120670509, 120697657, 120704879; diacylglycerol O-acyltransferase 2, plant: 120650141, 120670614, 120703245; diacylglycerol O-acyltransferase 3, plant: 120664190, 120697383; diacylglycerol/phytol O-acyltransferase: 120661196, 120672754, 120683556, 120706907.
Links 1,2-Diacyl-sn-glycerol and Sulfoquinovosyldiacylglycerol. UDP-6-sulfoquinovose + 1,2-Diacyl-sn-glycerol <=> Sulfoquinovosyldiacylglycerol + UDP (R06867). Catalysed by sulfoquinovosyltransferase: 120652916, 120659659, 120673146, 120689513, 120709639.
Phosphatidylcholine <=> (9Z,12Z,15Z)-Octadecatrienoic acid. Phosphatidylcholine + H2O <=> 1-Acyl-sn-glycero-3-phosphocholine + (9Z,12Z,15Z)-Octadecatrienoic acid (R07859, EC 3.1.1.4). Catalysed by secretory phospholipase A2: 120650043, 120690914; TAG lipase / steryl ester hydrolase / phospholipase A2 / LPA acyltransferase: 120672837, 120687979.
Phosphatidylcholine <=> (9Z,12Z,15Z)-Octadecatrienoic acid. Phosphatidylcholine + H2O <=> 2-Acyl-sn-glycero-3-phosphocholine + (9Z,12Z,15Z)-Octadecatrienoic acid (R07860, EC 3.1.1.32). Catalysed by phospholipase A1: 120641770, 120661214, 120681468, 120695429.
Phosphatidylethanolamine <=> 1,2-Diacyl-sn-glycerol. Phosphatidylethanolamine + H2O <=> 1,2-Diacyl-sn-glycerol + Ethanolamine phosphate (R02052, EC 3.1.4.3). Catalysed by phospholipase C: 120646336, 120649062, 120649228, 120674195, 120676487, 120686295, 120687386, 120687693, 120706302, 120709285.
Phosphatidyl-N-methylethanolamine <=> Phosphatidyl-N-dimethylethanolamine. S-Adenosyl-L-methionine + Phosphatidyl-N-methylethanolamine <=> S-Adenosyl-L-homocysteine + Phosphatidyl-N-dimethylethanolamine (R03424, EC 2.1.1.71). Catalysed by phosphatidyl-N-methylethanolamine N-methyltransferase: 120656414, 120708244.
Phosphatidyl-N-dimethylethanolamine <=> Phosphatidylcholine. S-Adenosyl-L-methionine + Phosphatidyl-N-dimethylethanolamine <=> S-Adenosyl-L-homocysteine + Phosphatidylcholine (R01320, EC 2.1.1.71). Catalysed by phosphatidyl-N-methylethanolamine N-methyltransferase: 120656414, 120708244.
Phosphatidylethanolamine <=> 1,2-Diacyl-sn-glycerol. CDP-ethanolamine + 1,2-Diacyl-sn-glycerol <=> CMP + Phosphatidylethanolamine (R02057, EC 2.7.8.1). Catalysed by ethanolaminephosphotransferase: 120654452, 120669631, 120701353, 120702947.
Phosphatidylserine <=> Phosphatidylethanolamine. Phosphatidylethanolamine + L-Serine <=> Phosphatidylserine + Ethanolamine (R07376, EC 2.7.8.29). Catalysed by phosphatidylserine synthase 2: 120664703, 120675874, 120697901, 120706184.
ADP <=> ATP. ATP + NDP <=> ADP + Nucleoside triphosphate (R00331, EC 2.7.4.6). Catalysed by nucleoside-diphosphate kinase: 120650174, 120651644, 120661373, 120661380, 120664396, 120666414, 120688155, 120688388, 120699725, 120700411.
L-Ornithine <=> L-Glutamate 5-semialdehyde. L-Ornithine + 2-Oxoglutarate <=> L-Glutamate 5-semialdehyde + L-Glutamate (R00667, EC 2.6.1.13). Catalysed by ornithine--oxo-acid transaminase: 120650257, 120691218.
L-Glutamate 5-semialdehyde <=> L-Glutamyl 5-phosphate. L-Glutamate 5-semialdehyde + Orthophosphate + NADP+ <=> L-Glutamyl 5-phosphate + NADPH + H+ (R03313, EC 1.2.1.41). Catalysed by delta-1-pyrroline-5-carboxylate synthetase: 120665284, 120673121, 120698485, 120708657.
N-Acetyl-L-glutamate 5-semialdehyde <=> N-Acetyl-L-glutamate 5-phosphate. N-Acetyl-L-glutamate 5-semialdehyde + Orthophosphate + NADP+ <=> N-Acetyl-L-glutamate 5-phosphate + NADPH + H+ (R03443, EC 1.2.1.38). Catalysed by N-acetyl-gamma-glutamyl-phosphate reductase: 120650357, 120690600.
L-Ornithine <=> Putrescine. L-Ornithine <=> Putrescine + CO2 (R00670, EC 4.1.1.17). Catalysed by ornithine decarboxylase: 120658223, 120696143.
N-Methylputrescine <=> 1-Methylpyrrolinium. N-Methylputrescine + Oxygen + H+ <=> 1-Methylpyrrolinium + Hydrogen peroxide + Ammonia (R04027, EC 1.4.3.21). Catalysed by primary-amine oxidase: 120641240, 120656279, 120659696, 120661743, 120661745, 120682500, 120683872, 120692357, 120699116, 120707011.
S-Adenosylmethioninamine + Putrescine <=> Spermidine. S-Adenosylmethioninamine + Putrescine <=> 5'-Methylthioadenosine + Spermidine (R01920, EC 2.5.1.16). Catalysed by spermidine synthase: 120655281, 120658119, 120669165, 120670108, 120696718, 120704749.
sn-Glycerol 3-phosphate <=> Glycerone phosphate. sn-Glycerol 3-phosphate + NAD+ <=> Glycerone phosphate + NADH + H+ (R00842, EC 1.1.1.8). Catalysed by glycerol-3-phosphate dehydrogenase (NAD+): 120665054, 120667054, 120673708, 120673791, 120673900, 120698260, 120708372, 120709211, 120709368.
sn-Glycerol 3-phosphate <=> Glycerone phosphate. sn-Glycerol 3-phosphate + FAD <=> Glycerone phosphate + FADH2 (R00848, EC 1.1.5.3). Catalysed by glycerol-3-phosphate dehydrogenase: 120639879, 120681595.
sn-Glycerol 3-phosphate <=> 1-Acyl-sn-glycerol 3-phosphate. sn-Glycerol 3-phosphate + Acyl-CoA <=> 1-Acyl-sn-glycerol 3-phosphate + CoA (R00851, EC 2.3.1.15). Catalysed by glycerol-3-phosphate O-acyltransferase 3/4: 120661563, 120690164; glycerol-3-phosphate acyltransferase: 120645251, 120649206, 120654411, 120665263, 120665967, 120666491, 120673650, 120673723, 120675718, 120676481, 120677641, 120685600, 120689109, 120693304, 120696802, 120698467, 120699194, 120706358, 120706659, 120707526, 120708708, 120711326, 120712289.
sn-Glycerol 3-phosphate <=> 2-Acyl-sn-glycerol 3-phosphate. sn-Glycerol 3-phosphate + Acyl-CoA <=> 2-Acyl-sn-glycerol 3-phosphate + CoA (R06872, EC 2.3.1.198). Catalysed by glycerol-3-phosphate acyltransferase: 120645251, 120649206, 120654411, 120665263, 120665967, 120666491, 120673650, 120673723, 120675718, 120676481, 120677641, 120685600, 120689109, 120693304, 120696802, 120698467, 120699194, 120706358, 120706659, 120707526, 120708708, 120711326, 120712289.
D-Ribulose 5-phosphate <=> D-Xylulose 5-phosphate (R01529, EC 5.1.3.1). Catalysed by ribulose-phosphate 3-epimerase: 120647172, 120661171, 120693364, 120695792.
4-Hydroxy-3-polyprenylbenzoate <=> 3,4-Dihydroxy-5-polyprenylbenzoate. 4-Hydroxy-3-polyprenylbenzoate + 2 Reduced [2Fe-2S] ferredoxin + Oxygen + 2 H+ <=> 3,4-Dihydroxy-5-polyprenylbenzoate + 2 Oxidized [2Fe-2S] ferredoxin + H2O (R08770, EC 1.14.15.45). Catalysed by 4-hydroxy-3-polyprenylbenzoate 5-hydroxylase / 2-methoxy-6-polyprenylphenol 4-hydroxylase: 120649158, 120692270.
3,4-Dihydroxy-5-polyprenylbenzoate <=> 3-Methoxy-4-hydroxy-5-polyprenylbenzoate. 3,4-Dihydroxy-5-polyprenylbenzoate + S-Adenosyl-L-methionine <=> 3-Methoxy-4-hydroxy-5-polyprenylbenzoate + S-Adenosyl-L-homocysteine (R08771, EC 2.1.1.114). Catalysed by polyprenyldihydroxybenzoate methyltransferase / 3-demethylubiquinol 3-O-methyltransferase: 120649130, 120670471, 120687479, 120702650.
2-Polyprenyl-6-methoxyphenol <=> 2-Polyprenyl-6-methoxy-1,4-benzoquinone. 2-Polyprenyl-6-methoxyphenol + Oxygen <=> 2-Polyprenyl-6-methoxy-1,4-benzoquinone + H2O (R08773, EC 1.14.13.-). Catalysed by 4-hydroxy-3-polyprenylbenzoate 5-hydroxylase / 2-methoxy-6-polyprenylphenol 4-hydroxylase: 120649158, 120692270.
2-Polyprenyl-6-methoxy-1,4-benzoquinone <=> 2-Polyprenyl-3-methyl-6-methoxy-1,4-benzoquinone. 2-Polyprenyl-6-methoxy-1,4-benzoquinone + S-Adenosyl-L-methionine <=> 2-Polyprenyl-3-methyl-6-methoxy-1,4-benzoquinone + S-Adenosyl-L-homocysteine (R08774). Catalysed by 2-methoxy-6-polyprenyl-1,4-benzoquinol methylase: 120643587, 120685660.
2-Polyprenyl-3-methyl-5-hydroxy-6-methoxy-1,4-benzoquinone <=> Ubiquinone. 2-Polyprenyl-3-methyl-5-hydroxy-6-methoxy-1,4-benzoquinone + S-Adenosyl-L-methionine <=> Ubiquinone + S-Adenosyl-L-homocysteine (R08781, EC 2.1.1.64). Catalysed by polyprenyldihydroxybenzoate methyltransferase / 3-demethylubiquinol 3-O-methyltransferase: 120649130, 120670471, 120687479, 120702650.
D-Fructose 6-phosphate <=> D-Fructose 1,6-bisphosphate. ATP + D-Fructose 6-phosphate <=> ADP + D-Fructose 1,6-bisphosphate (R00756, EC 2.7.1.11). Catalysed by 6-phosphofructokinase 1: 120639492, 120641203, 120651108, 120660656, 120664342, 120664868, 120669871, 120673810, 120675562, 120683436, 120690830, 120695637, 120697647, 120698069, 120702644, 120705727, 120707976, 120712465.
D-Fructose 1,6-bisphosphate <=> Glycerone phosphate + D-Glyceraldehyde 3-phosphate (R01068, EC 4.1.2.13). Catalysed by fructose-bisphosphate aldolase, class I: 120643748, 120655726, 120663701, 120669706, 120671942, 120673871, 120684405, 120696827, 120701718, 120703885, 120706186, 120708978.
D-Glyceraldehyde 3-phosphate <=> Glycerone phosphate (R01015, EC 5.3.1.1). Catalysed by triosephosphate isomerase (TIM): 120658160, 120673407, 120675054, 120685437, 120705986.
D-Glyceraldehyde 3-phosphate <=> 3-Phospho-D-glyceroyl phosphate. D-Glyceraldehyde 3-phosphate + Orthophosphate + NAD+ <=> 3-Phospho-D-glyceroyl phosphate + NADH + H+ (R01061, EC 1.2.1.12). Catalysed by glyceraldehyde 3-phosphate dehydrogenase (phosphorylating): 120654778, 120664810, 120665876, 120676902, 120677587, 120698009, 120710743, 120711278.
D-Glyceraldehyde 3-phosphate + D-Fructose 6-phosphate <=> D-Erythrose 4-phosphate + D-Xylulose 5-phosphate. D-Fructose 6-phosphate + D-Glyceraldehyde 3-phosphate <=> D-Erythrose 4-phosphate + D-Xylulose 5-phosphate (R01067, EC 2.2.1.1). Catalysed by transketolase: 120640459, 120671132, 120681843, 120702502.
D-Glyceraldehyde 3-phosphate + Sedoheptulose 7-phosphate <=> D-Xylulose 5-phosphate + D-Ribose 5-phosphate. Sedoheptulose 7-phosphate + D-Glyceraldehyde 3-phosphate <=> D-Ribose 5-phosphate + D-Xylulose 5-phosphate (R01641, EC 2.2.1.1). Catalysed by transketolase: 120640459, 120671132, 120681843, 120702502.
D-Ribose 5-phosphate <=> 5-Phospho-alpha-D-ribose 1-diphosphate. ATP + D-Ribose 5-phosphate <=> AMP + 5-Phospho-alpha-D-ribose 1-diphosphate (R01049, EC 2.7.6.1). Catalysed by ribose-phosphate pyrophosphokinase: 120654531, 120671127, 120703933, 120709035.
D-Ribose 5-phosphate <=> D-Ribulose 5-phosphate (R01056, EC 5.3.1.6). Catalysed by ribose 5-phosphate isomerase A: 120640496, 120649559, 120659474, 120663545, 120665274, 120683304, 120689880, 120698480.
D-Glyceraldehyde 3-phosphate + Sedoheptulose 7-phosphate <=> D-Erythrose 4-phosphate + D-Fructose 6-phosphate. Sedoheptulose 7-phosphate + D-Glyceraldehyde 3-phosphate <=> D-Erythrose 4-phosphate + D-Fructose 6-phosphate (R08575, EC 2.2.1.2). Catalysed by transaldolase: 120671933, 120679021, 120709131, 120711426.
D-Fructose 6-phosphate <=> D-Fructose 1,6-bisphosphate. D-Fructose 1,6-bisphosphate + H2O <=> D-Fructose 6-phosphate + Orthophosphate (R00762, EC 3.1.3.11). Catalysed by fructose-1,6-bisphosphatase I: 120652891, 120665351, 120671538, 120672901, 120690466, 120695716, 120698559, 120704151, 120708779.
D-Fructose 6-phosphate <=> D-Fructose 1,6-bisphosphate. Diphosphate + D-Fructose 6-phosphate <=> Orthophosphate + D-Fructose 1,6-bisphosphate (R00764, EC 2.7.1.90). Catalysed by diphosphate-dependent phosphofructokinase: 120650150, 120657015, 120660283, 120669959, 120674427, 120674839, 120678545, 120702993, 120703247, 120710400, 120712118.
2-Oxoadipate <=> Glutaryl-CoA. 2-Oxoadipate + CoA + NAD+ <=> Glutaryl-CoA + CO2 + NADH + H+ (R01933, EC 1.2.1.-). Catalysed by dihydrolipoyl dehydrogenase: 120667258, 120667284, 120673181, 120674237, 120697498, 120697513, 120706801, 120706830; 2-oxoglutarate dehydrogenase E2 component (dihydrolipoamide succinyltransferase): 120640774, 120682221.
L-2-Aminoadipate 6-semialdehyde <=> N6-(L-1,3-Dicarboxypropyl)-L-lysine. N6-(L-1,3-Dicarboxypropyl)-L-lysine + NAD+ + H2O <=> L-Glutamate + L-2-Aminoadipate 6-semialdehyde + NADH + H+ (R02313, EC 1.5.1.9). Catalysed by alpha-aminoadipic semialdehyde synthase: 120644250, 120657403.
N6-(L-1,3-Dicarboxypropyl)-L-lysine <=> L-Lysine. N6-(L-1,3-Dicarboxypropyl)-L-lysine + NADP+ + H2O <=> L-Lysine + 2-Oxoglutarate + NADPH + H+ (R00716, EC 1.5.1.8). Catalysed by alpha-aminoadipic semialdehyde synthase: 120644250, 120657403.
L-2-Aminoadipate <=> L-2-Aminoadipate 6-semialdehyde. L-2-Aminoadipate 6-semialdehyde + NAD+ + H2O <=> L-2-Aminoadipate + NADH + H+ (R03102, EC 1.2.1.31). Catalysed by aldehyde dehydrogenase family 7 member A1: 120660777, 120679927.
L-2-Aminoadipate <=> L-2-Aminoadipate 6-semialdehyde. L-2-Aminoadipate 6-semialdehyde + NADP+ + H2O <=> L-2-Aminoadipate + NADPH + H+ (R03103, EC 1.2.1.31). Catalysed by aldehyde dehydrogenase family 7 member A1: 120660777, 120679927.
Gibberellin A12 <=> Gibberellin A53 (R06329). Catalysed by gibberellin 13-oxidase: 120652474, 120690616, 120694865.
Indole <=> L-Tryptophan. L-Serine + Indole <=> L-Tryptophan + H2O (R00674, EC 4.2.1.20). Catalysed by tryptophan synthase alpha chain: 120649459, 120659523, 120664060, 120687615, 120688590, 120688592, 120694217, 120701887; tryptophan synthase beta chain: 120677652, 120711334; tryptophan synthase beta chain: 120671198, 120703976.
S-Adenosyl-L-methionine <=> S-Adenosylmethioninamine. S-Adenosyl-L-methionine + H+ <=> S-Adenosylmethioninamine + CO2 (R00178, EC 4.1.1.50). Catalysed by S-adenosylmethionine decarboxylase: 120642460, 120656406, 120660707, 120683470, 120695696, 120700575, 120708186.
Gibberellin A9 <=> Gibberellin A51. Gibberellin A9 + 2-Oxoglutarate + Oxygen <=> Gibberellin A51 + Succinate + CO2 (R06337, EC 1.14.11.13). Catalysed by gibberellin 2beta-dioxygenase: 120642478, 120656533, 120659058, 120663969, 120664656, 120664931, 120667273, 120670841, 120674646, 120675217, 120675998, 120677012, 120683776, 120695814, 120697506, 120697853, 120698128, 120699174, 120702447, 120705625, 120708094, 120709543, 120709764.
Gibberellin A51 <=> Gibberellin A51-catabolite (R06343, EC 1.14.11.13). Catalysed by gibberellin 2beta-dioxygenase: 120642478, 120656533, 120659058, 120663969, 120664656, 120664931, 120667273, 120670841, 120674646, 120675217, 120675998, 120677012, 120683776, 120695814, 120697506, 120697853, 120698128, 120699174, 120702447, 120705625, 120708094, 120709543, 120709764.
L-Arginine <=> Urea + L-Ornithine. L-Arginine + H2O <=> L-Ornithine + Urea (R00551, EC 3.5.3.1). Catalysed by arginase: 120650759, 120682048.
L-Arginine <=> Agmatine. L-Arginine <=> Agmatine + CO2 (R00566, EC 4.1.1.19). Catalysed by arginine decarboxylase: 120669874, 120702487.
Agmatine <=> N-Carbamoylputrescine. Agmatine + H2O <=> N-Carbamoylputrescine + Ammonia (R01416, EC 3.5.3.12). Catalysed by agmatine deiminase: 120641187, 120683101.
Isocitrate <=> 2-Oxoglutarate. Isocitrate + NAD+ <=> 2-Oxoglutarate + CO2 + NADH + H+ (R00709, EC 1.1.1.41). Catalysed by isocitrate dehydrogenase (NAD+): 120641257, 120656302, 120673495, 120682094, 120706530, 120707240.
Isocitrate <=> Oxalosuccinate. Isocitrate + NADP+ <=> Oxalosuccinate + NADPH + H+ (R01899, EC 1.1.1.42). Catalysed by isocitrate dehydrogenase: 120642438, 120664571, 120672888, 120681318, 120681850, 120697781, 120710029.
Oxalosuccinate <=> 2-Oxoglutarate. Oxalosuccinate <=> 2-Oxoglutarate + CO2 (R00268, EC 1.1.1.42). Catalysed by isocitrate dehydrogenase: 120642438, 120664571, 120672888, 120681318, 120681850, 120697781, 120710029.
(S)-Malate <=> Fumarate. (S)-Malate <=> Fumarate + H2O (R01082, EC 4.2.1.2). Catalysed by fumarate hydratase, class II: 120652426, 120691089.
D-Glucose 1-phosphate <=> ADP-glucose. ADP-glucose + H2O <=> AMP + D-Glucose 1-phosphate (R00951, EC 3.6.1.21). Catalysed by ADP-sugar diphosphatase: 120669623, 120702470.
D-Glucose 1-phosphate <=> alpha-D-Glucose 6-phosphate (R00959, EC 5.4.2.2). Catalysed by phosphoglucomutase: 120649999, 120688235.
alpha-D-Glucose 6-phosphate <=> beta-D-Glucose 6-phosphate (R02739, EC 5.1.3.15, 5.3.1.9). Catalysed by glucose-6-phosphate 1-epimerase: 120642041, 120654816, 120664587, 120670063, 120672780, 120674251, 120676120, 120678757, 120683743, 120697798, 120710053, 120711881; glucose-6-phosphate isomerase: 120649581, 120660934, 120681596, 120689917.
beta-D-Glucose 6-phosphate <=> D-Glucono-1,5-lactone 6-phosphate. beta-D-Glucose 6-phosphate + NADP+ <=> D-Glucono-1,5-lactone 6-phosphate + NADPH + H+ (R02736, EC 1.1.1.363, 1.1.1.49). Catalysed by glucose-6-phosphate 1-dehydrogenase: 120641302, 120652070, 120652564, 120656332, 120673093, 120680731, 120690966, 120692589, 120707478, 120707485.
D-Glucono-1,5-lactone 6-phosphate <=> 6-Phospho-D-gluconate. D-Glucono-1,5-lactone 6-phosphate + H2O <=> 6-Phospho-D-gluconate (R02035, EC 3.1.1.31). Catalysed by 6-phosphogluconolactonase: 120652052, 120658595, 120661326, 120680054, 120685015, 120689801, 120694205.
6-Phospho-D-gluconate <=> D-Ribulose 5-phosphate. 6-Phospho-D-gluconate + NADP+ <=> D-Ribulose 5-phosphate + CO2 + NADPH + H+ (R01528, EC 1.1.1.44). Catalysed by 6-phosphogluconate dehydrogenase: 120644353, 120671054, 120672376, 120684602, 120702378, 120709194.
6-Phospho-D-gluconate <=> D-Ribulose 5-phosphate. 6-Phospho-D-gluconate + NAD+ <=> D-Ribulose 5-phosphate + CO2 + NADH + H+ (R10221, EC 1.1.1.343). Catalysed by 6-phosphogluconate dehydrogenase: 120644353, 120671054, 120672376, 120684602, 120702378, 120709194.
beta-D-Glucose 6-phosphate <=> D-Glucono-1,5-lactone 6-phosphate. beta-D-Glucose 6-phosphate + NAD+ <=> D-Glucono-1,5-lactone 6-phosphate + NADH + H+ (R10907, EC 1.1.1.363). Catalysed by glucose-6-phosphate 1-dehydrogenase: 120641302, 120652070, 120652564, 120656332, 120673093, 120680731, 120690966, 120692589, 120707478, 120707485.
alpha-D-Glucose 6-phosphate <=> beta-D-Fructose 6-phosphate (R02740, EC 5.3.1.9). Catalysed by glucose-6-phosphate isomerase: 120649581, 120660934, 120681596, 120689917.
alpha-D-Glucose 6-phosphate <=> D-Fructose 6-phosphate (R13199, EC 5.3.1.9). Catalysed by glucose-6-phosphate isomerase: 120649581, 120660934, 120681596, 120689917.
D-Glucose 1-phosphate <=> D-Glucose 6-phosphate (R08639, EC 5.4.2.2). Catalysed by phosphoglucomutase: 120649999, 120688235.
D-Glucose 6-phosphate <=> D-Glucose. ATP + D-Glucose <=> ADP + D-Glucose 6-phosphate (R00299, EC 2.7.1.1). Catalysed by hexokinase: 120664875, 120668105, 120672731, 120673166, 120673970, 120675616, 120692742, 120697628, 120698077, 120700820, 120705736, 120708000, 120709214.
D-Gluconic acid <=> 6-Phospho-D-gluconate. ATP + D-Gluconic acid <=> ADP + 6-Phospho-D-gluconate (R01737, EC 2.7.1.12). Catalysed by gluconokinase: 120669568, 120702399.
D-Glucose 6-phosphate <=> D-Fructose 6-phosphate (R00771, EC 5.3.1.9). Catalysed by glucose-6-phosphate isomerase: 120649581, 120660934, 120681596, 120689917.
D-Glucose 6-phosphate <=> 1D-myo-Inositol 3-phosphate (R07324, EC 5.5.1.4). Catalysed by myo-inositol-1-phosphate synthase: 120647012, 120688641.
1D-myo-Inositol 3-phosphate <=> myo-Inositol. 1D-myo-Inositol 3-phosphate + H2O <=> myo-Inositol + Orthophosphate (R01187, EC 3.1.3.25). Catalysed by inositol-phosphate phosphatase / L-galactose 1-phosphate phosphatase: 120650449, 120691757; inositol-phosphate phosphatase / L-galactose 1-phosphate phosphatase / histidinol-phosphatase: 120706421.
1D-myo-Inositol 3-phosphate <=> myo-Inositol. ATP + myo-Inositol <=> ADP + 1D-myo-Inositol 3-phosphate (R07279, EC 2.7.1.64). Catalysed by 1D-myo-inositol 3-kinase: 120649836, 120690593.
Starch <=> D-Glucose 1-phosphate. Starch + Orthophosphate <=> Amylose + D-Glucose 1-phosphate (R02111, EC 2.4.1.1). Catalysed by glycogen phosphorylase: 120649706, 120672141, 120708682; 4-alpha-glucanotransferase: 120661902, 120662103, 120694562, 120694774.
Starch <=> Maltose + Dextrin. Starch <=> Dextrin + Maltose (R02112, EC 3.2.1.1, 3.2.1.2). Catalysed by alpha-amylase: 120640850, 120642822, 120653857, 120660879, 120660880, 120675461, 120680124, 120680463, 120680760, 120681146, 120681457, 120682100, 120704936, 120707828, 120712627, 120712629; beta-amylase: 120647352, 120650842, 120651627, 120654545, 120660014, 120661582, 120661583, 120671533, 120673989, 120687917, 120688141, 120690484, 120690501, 120692492, 120705456, 120711587.
Maltodextrin <=> Maltose. Maltodextrin + H2O <=> Maltose (R11262, EC 3.2.1.1, 3.2.1.2). Catalysed by alpha-amylase: 120640850, 120642822, 120653857, 120660879, 120660880, 120675461, 120680124, 120680463, 120680760, 120681146, 120681457, 120682100, 120704936, 120707828, 120712627, 120712629; beta-amylase: 120647352, 120650842, 120651627, 120654545, 120660014, 120661582, 120661583, 120671533, 120673989, 120687917, 120688141, 120690484, 120690501, 120692492, 120705456, 120711587.
alpha,alpha-Trehalose <=> D-Glucose. alpha,alpha-Trehalose + H2O <=> 2 D-Glucose (R00010, EC 3.2.1.28). Catalysed by alpha,alpha-trehalase: 120651920, 120690990, 120695154.
Naringenin <=> Eriodictyol. Naringenin + [Reduced NADPH---hemoprotein reductase] + Oxygen <=> Eriodictyol + [Oxidized NADPH---hemoprotein reductase] + H2O (R02442, EC 1.14.14.81, 1.14.14.82). Catalysed by flavonoid 3'-monooxygenase: 120650957, 120651359; flavonoid 3',5'-hydroxylase: 120652259, 120688288.
Eriodictyol <=> Taxifolin. Eriodictyol + 2-Oxoglutarate + Oxygen <=> Taxifolin + Succinate + CO2 (R03640, EC 1.14.11.9). Catalysed by naringenin 3-dioxygenase: 120642073, 120683857.
Taxifolin <=> Quercetin. Taxifolin + 2-Oxoglutarate + Oxygen <=> Quercetin + Succinate + CO2 + H2O (R02160, EC 1.14.20.6). Catalysed by flavonol synthase: 120642963, 120653872.
Isoquercitrin <=> Rutin. Isoquercitrin + UDP-L-rhamnose <=> Rutin + UDP (R04900, EC 2.4.1.159). Catalysed by flavonol-3-O-glucoside L-rhamnosyltransferase: 120643715, 120650493, 120658814, 120686094, 120686464, 120686670, 120706313, 120711574, 120713200.
Quercetin <=> Myricetin. Quercetin + [Reduced NADPH---hemoprotein reductase] + Oxygen <=> Myricetin + [Oxidized NADPH---hemoprotein reductase] + H2O (R10258, EC 1.14.14.81). Catalysed by flavonoid 3',5'-hydroxylase: 120652259, 120688288.
Taxifolin <=> Dihydromyricetin. Taxifolin + [Reduced NADPH---hemoprotein reductase] + Oxygen <=> Dihydromyricetin + [Oxidized NADPH---hemoprotein reductase] + H2O (R03639, EC 1.14.14.81). Catalysed by flavonoid 3',5'-hydroxylase: 120652259, 120688288.
Dihydromyricetin <=> Myricetin. Dihydromyricetin + 2-Oxoglutarate + Oxygen <=> Myricetin + Succinate + CO2 + H2O (R06539, EC 1.14.20.6). Catalysed by flavonol synthase: 120642963, 120653872.
Eriodictyol <=> Pentahydroxyflavanone. Eriodictyol + [Reduced NADPH---hemoprotein reductase] + Oxygen <=> Pentahydroxyflavanone + [Oxidized NADPH---hemoprotein reductase] + H2O (R04902, EC 1.14.14.81). Catalysed by flavonoid 3',5'-hydroxylase: 120652259, 120688288.
Pentahydroxyflavanone <=> Dihydromyricetin. Pentahydroxyflavanone + 2-Oxoglutarate + Oxygen <=> Dihydromyricetin + Succinate + CO2 (R05039, EC 1.14.11.9). Catalysed by naringenin 3-dioxygenase: 120642073, 120683857.
Eriodictyol <=> Luteolin. Eriodictyol + [Reduced NADPH---hemoprotein reductase] + Oxygen <=> Luteolin + [Oxidized NADPH---hemoprotein reductase] + 2 H2O (R12279, EC 1.14.19.76). Catalysed by flavone synthase II: 120639519, 120639522, 120681960.
Apigenin <=> Luteolin. Apigenin + [Reduced NADPH---hemoprotein reductase] + Oxygen <=> Luteolin + [Oxidized NADPH---hemoprotein reductase] + H2O (R06537, EC 1.14.14.81, 1.14.14.82). Catalysed by flavonoid 3'-monooxygenase: 120650957, 120651359; flavonoid 3',5'-hydroxylase: 120652259, 120688288.
Naringenin <=> Apigenin. Naringenin + [Reduced NADPH---hemoprotein reductase] + Oxygen <=> Apigenin + [Oxidized NADPH---hemoprotein reductase] + 2 H2O (R12278, EC 1.14.19.76). Catalysed by flavone synthase II: 120639519, 120639522, 120681960.
O-Succinyl-L-homoserine <=> Succinate + L-Cystathionine. O-Succinyl-L-homoserine + L-Cysteine <=> L-Cystathionine + Succinate (R03260, EC 2.5.1.48). Catalysed by cystathionine gamma-synthase: 120648660, 120652218, 120688069, 120688976, 120691777.
Succinate <=> Succinyl-CoA. GTP + Succinate + CoA <=> GDP + Orthophosphate + Succinyl-CoA (R00432, EC 6.2.1.4). Catalysed by succinyl-CoA synthetase alpha subunit: 120661776, 120692640; succinyl-CoA synthetase beta subunit: 120656484, 120709067.
Succinate <=> Succinyl-CoA. ITP + Succinate + CoA <=> IDP + Orthophosphate + Succinyl-CoA (R00727, EC 6.2.1.4). Catalysed by succinyl-CoA synthetase alpha subunit: 120661776, 120692640; succinyl-CoA synthetase beta subunit: 120656484, 120709067.
Succinate <=> Fumarate. Quinone + Succinate <=> Hydroquinone + Fumarate (R02164, EC 1.3.5.1). Catalysed by succinate dehydrogenase (ubiquinone) flavoprotein subunit: 120648482, 120678670, 120689915, 120711164; succinate dehydrogenase (ubiquinone) iron-sulfur subunit: 120658839, 120677575, 120711244; succinate dehydrogenase (ubiquinone) cytochrome b560 subunit: 120639704, 120639884, 120654544, 120681998, 120682011, 120711384; succinate dehydrogenase (ubiquinone) subunit 4: 120665701, 120698912, 120709191.
L-Threonine <=> Glycine. L-Threonine <=> Glycine + Acetaldehyde (R00751, EC 4.1.2.48). Catalysed by threonine aldolase: 120642477, 120642480, 120682202, 120683008.
L-Threonine <=> 2-Oxobutanoate. L-Threonine <=> 2-Oxobutanoate + Ammonia (R00996, EC 4.3.1.19). Catalysed by threonine dehydratase: 120649995, 120690809.
Abscisate <=> 8'-Hydroxyabscisate. Abscisate + [Reduced NADPH---hemoprotein reductase] + Oxygen <=> 8'-Hydroxyabscisate + [Oxidized NADPH---hemoprotein reductase] + H2O (R07202, EC 1.14.14.137). Catalysed by (+)-abscisic acid 8'-hydroxylase: 120649354, 120656938, 120660878, 120677234, 120681104, 120712626.
dTDP-L-rhamnose <=> dTDP-4-oxo-6-deoxy-D-glucose. dTDP-L-rhamnose + NADP+ <=> dTDP-4-oxo-6-deoxy-D-glucose + NADPH + H+ (R08935, EC 1.1.1.-). Catalysed by 3,5-epimerase/4-reductase: 120656800, 120712557.
Geranyl diphosphate <=> (+)-Linalool. Geranyl diphosphate + H2O <=> (+)-Linalool + Diphosphate (R07631, EC 4.2.3.25). Catalysed by (3S)-linalool synthase: 120704116, 120704289, 120704456, 120704531, 120704606.
Geranyl diphosphate <=> all-trans-Nonaprenyl diphosphate. Geranyl diphosphate + 7 Isopentenyl diphosphate <=> all-trans-Nonaprenyl diphosphate + 7 Diphosphate (R09250, EC 2.5.1.84). Catalysed by all-trans-nonaprenyl-diphosphate synthase: 120665997, 120699238.
delta-Carotene <=> epsilon-Carotene (R07840, EC 5.5.1.18). Catalysed by lycopene epsilon-cyclase: 120673640, 120707193.
beta-Carotene <=> 9-cis-beta-Carotene (R10282, EC 5.2.1.14). Catalysed by beta-carotene isomerase: 120644774, 120686077.
9-cis-beta-Carotene <=> 9-cis-10'-Apo-beta-carotenal. 9-cis-beta-Carotene + Oxygen <=> 9-cis-10'-Apo-beta-carotenal + beta-Ionone (R10557, EC 1.13.11.68). Catalysed by 9-cis-beta-carotene 9',10'-cleaving dioxygenase: 120642695, 120683500.
9-cis-10'-Apo-beta-carotenal <=> Carlactone. 9-cis-10'-Apo-beta-carotenal + 2 Oxygen <=> Carlactone + (2E,4E,6E)-7-Hydroxy-4-methylhepta-2,4,6-trienal (R10558, EC 1.13.11.69). Catalysed by carlactone synthase / all-trans-10'-apo-beta-carotenal 13,14-cleaving dioxygenase: 120672308, 120674971, 120684890, 120708023, 120708024.
Links Echinenone and 3'-Hydroxyechinenone. Echinenone + 2 Reduced ferredoxin + H+ + Oxygen <=> 3'-Hydroxyechinenone + 2 Oxidized ferredoxin + H2O (R07561, EC 1.14.15.24). Catalysed by beta-carotene 3-hydroxylase: 120641532, 120647483, 120683322, 120690205.
Links 3'-Hydroxyechinenone and Adonixanthin. 3'-Hydroxyechinenone + 2 Reduced ferredoxin + H+ + Oxygen <=> Adonixanthin + 2 Oxidized ferredoxin + H2O (R07569, EC 1.14.15.24). Catalysed by beta-carotene 3-hydroxylase: 120641532, 120647483, 120683322, 120690205.
Echinenone <=> 3-Hydroxyechinenone. Echinenone + 2 Reduced ferredoxin + H+ + Oxygen <=> 3-Hydroxyechinenone + 2 Oxidized ferredoxin + H2O (R07562, EC 1.14.15.24). Catalysed by beta-carotene 3-hydroxylase: 120641532, 120647483, 120683322, 120690205.
3-Hydroxyechinenone <=> Adonixanthin. 3-Hydroxyechinenone + 2 Reduced ferredoxin + H+ + Oxygen <=> Adonixanthin + 2 Oxidized ferredoxin + H2O (R07570, EC 1.14.15.24). Catalysed by beta-carotene 3-hydroxylase: 120641532, 120647483, 120683322, 120690205.
Dihydrokaempferol <=> Taxifolin. Dihydrokaempferol + [Reduced NADPH---hemoprotein reductase] + Oxygen <=> Taxifolin + [Oxidized NADPH---hemoprotein reductase] + H2O (R03124, EC 1.14.14.81, 1.14.14.82). Catalysed by flavonoid 3'-monooxygenase: 120650957, 120651359; flavonoid 3',5'-hydroxylase: 120652259, 120688288.
Dihydrokaempferol <=> Kaempferol. Dihydrokaempferol + 2-Oxoglutarate + Oxygen <=> Kaempferol + Succinate + CO2 + H2O (R03126, EC 1.14.20.6). Catalysed by flavonol synthase: 120642963, 120653872.
Kaempferol <=> Quercetin. Kaempferol + [Reduced NADPH---hemoprotein reductase] + Oxygen <=> Quercetin + [Oxidized NADPH---hemoprotein reductase] + H2O (R06538, EC 1.14.14.81, 1.14.14.82). Catalysed by flavonoid 3'-monooxygenase: 120650957, 120651359; flavonoid 3',5'-hydroxylase: 120652259, 120688288.
Kaempferol 3-O-glucoside <=> Kaempferol-3-O-rutinoside. Kaempferol 3-O-glucoside + UDP-L-rhamnose <=> Kaempferol-3-O-rutinoside + UDP (R12046, EC 2.4.1.159). Catalysed by flavonol-3-O-glucoside L-rhamnosyltransferase: 120643715, 120650493, 120658814, 120686094, 120686464, 120686670, 120706313, 120711574, 120713200.
cis-3,4-Leucopelargonidin <=> Dihydrokaempferol. cis-3,4-Leucopelargonidin + 2-Oxoglutarate + Oxygen <=> Dihydrokaempferol + Succinate + CO2 + H2O (R06540, EC 1.14.20.4). Catalysed by anthocyanidin synthase: 120705980.
Pelargonidin <=> Pelargonidin 3-O-glucoside. Pelargonidin + UDP-glucose <=> Pelargonidin 3-O-glucoside + UDP (R06534, EC 2.4.1.115). Catalysed by anthocyanidin 3-O-glucosyltransferase: 120670357, 120702884, 120702885, 120709204.
Fe-coproporphyrin III <=> Coproporphyrin III. Fe-coproporphyrin III + 2 H+ <=> Coproporphyrin III + Fe2+ (R11329, EC 4.99.1.9). Catalysed by protoporphyrin/coproporphyrin ferrochelatase: 120656088, 120660269, 120674723, 120704950.

Name of this pathway: Biosynthesis of secondary metabolites - Panicum virgatum (switchgrass)
KEGG pathway pvir01110
